Streptomycin biosynthesis in Mycobacterium kubicae
Subsystem of 120959.22 (emmamglass/ProbioticsAndWomensHealth), a genome-scale metabolic model of Mycobacterium kubicae. It holds 8 reactions and 16 genes.
The model file names no subsystems; reactions are grouped by the subsystem or pathway that their identifiers have in BiGG, VMH, KEGG or MetaCyc, so a group may be only a fragment of its pathway.
Identifiers like xyl:ET495_09035 are KEGG genes, often of other species, which seem to stand in for this genome's matching genes.

1. Dttp:Alpha-D-Glucose-1-Phosphate Thymidylyltransferase, EC 2.7.7.24
   Glucose-1-phosphate + TTP <=> PPi + dTDPglucose  (cytosol)
   Genes: xyl:ET495_09035 or mmal:CKJ54_22470

2. Dtdp-Glucose 4,6-Dehydratase, EC 4.2.1.46
   dTDPglucose => dTDP-4-oxo-6-deoxy-D-glucose + H2O  (cytosol)
   Genes: mhad:B586_14125 or mce:MCAN_34811 or mav:MAV_4084 or hma:rrnAC2178

3. dTDP-4-dehydro-6-deoxy-D-glucose 3,5-epimerase, EC 5.1.3.13
   dTDP-4-oxo-6-deoxy-D-glucose <=> dTDP-4-oxo-L-rhamnose  (cytosol)
   Genes: mshg:MSG_04016 or mshg:MSG_00975

4. Dtdp-4-Dehydrorhamnose Reductase, EC 1.1.1.133
   dTDP-4-oxo-L-rhamnose + NADPH + H+ <=> dTDP-rhamnose + NADP  (cytosol)
   Genes: mti:MRGA423_20470

5. Hexokinase, EC 2.7.1.1, 2.7.1.2
   D-Glucose + ATP <=> ADP + H+ + D-glucose-6-phosphate  (cytosol)
   Genes: xce:Xcel_2121 or mtu:Rv0650

6. ATP:streptomycin 6-phosphotransferase, EC 2.7.1.72
   Streptomycin + ATP <=> Streptomycin 6-phosphate + ADP + H+  (cytosol)
   Genes: fre:Franean1_3590

7. 1D-myo-inositol-3-phosphate lyase (isomerizing), EC 5.5.1.4
   6-O-phosphonato-alpha-D-glucopyranose => Inositol 3-phosphate  (cytosol)
   Genes: mmal:CKJ54_00305

8. Myo-Inositol-1(Or 4)-Monophosphatase, EC 3.1.3.25
   Inositol 3-phosphate + H2O => Phosphate + L-Inositol  (cytosol)
   Genes: mid:MIP_04468 or sgu:SGLAU_27615 or myo:OEM_34660

Genes: mti:MRGA423_20470, mhad:B586_14125, mce:MCAN_34811, mav:MAV_4084, hma:rrnAC2178, xyl:ET495_09035, mmal:CKJ54_22470, mshg:MSG_04016, mshg:MSG_00975, xce:Xcel_2121, mtu:Rv0650, fre:Franean1_3590, mid:MIP_04468, sgu:SGLAU_27615, myo:OEM_34660, mmal:CKJ54_00305